A KEGG organism pathway
Organism: Bifidobacterium longum DJO10A (Prokaryotes > Bacteria > Actinomycetota > Bifidobacterium)
Projected from a reference pathway through KEGG orthologs, so not all of it need apply to this organism.

## Reactions
- 1-Hydroxymethylnaphthalene => 1-Naphthaldehyde. 1-Hydroxymethylnaphthalene + NAD+ <=> 1-Naphthaldehyde + NADH + H+ (R06917, EC 1.1.1.1). Catalysed by acetaldehyde dehydrogenase / alcohol dehydrogenase: putA2 (BLD_1704).
- (2-Naphthyl)methanol => 2-Naphthaldehyde. (2-Naphthyl)methanol + NAD+ <=> 2-Naphthaldehyde + NADH + H+ (R06927, EC 1.1.1.1). Catalysed by acetaldehyde dehydrogenase / alcohol dehydrogenase: putA2.

This pathway is Naphthalene degradation - Bifidobacterium longum DJO10A.
KEGG pathway blj00626
Class: Metabolism > Xenobiotics biodegradation and metabolism
